One subsystem of Path2Models BMID000000141948, a genome-scale metabolic model of Methylovorus sp. (strain SIP3-4): 7 reactions and 9 genes.
The model assigns no subsystems; reactions are grouped by the KEGG pathway of their KEGG reaction, so a group may be only a fragment of its pathway. Arrows are two-way because the pipeline did not curate directions.

- alpha-D-glucose 6-phosphate(2-) ⇌ alpha-D-glucose 1-phosphate(2-) in the intracellular. alpha-D-Glucose 1-phosphate 1,6-phosphomutase (EC 5.4.2.10, 5.4.2.2, 5.4.2.5, 5.4.2.6, 5.4.2.8), encoded by Msip34_0822 or Msip34_0827 or MetaCyc_GHXQ_847_MONOMER or MetaCyc_GHXQ_852_MONOMER.
- H(+) + diphosphate(3-) + UDP-D-glucose(2-) ⇌ H(+) + UTP (3-) + alpha-D-glucose 1-phosphate(2-) in the intracellular. UTP:alpha-D-glucose-1-phosphate uridylyltransferase (EC 2.7.7.9), encoded by Msip34_1819 or MetaCyc_GHXQ_1862_MONOMER.
- alpha-D-galactose 1-phosphate(2-) + UDP-D-glucose(2-) ⇌ alpha-D-glucose 1-phosphate(2-) + UDP-alpha-D-galactose in the intracellular. UDP-glucose:alpha-D-galactose-1-phosphate uridylyltransferase (EC 2.7.7.12), no gene assigned.
- UDP-D-glucose(2-) ⇌ UDP-alpha-D-galactose in the intracellular. UDP-glucose 4-epimerase (EC 5.1.3.2), encoded by Msip34_1820 or MetaCyc_GHXQ_1863_MONOMER.
- UDP-alpha-D-galactose ⇌ UDP-alpha-D-galactofuranose in the intracellular. UDP-D-galactopyranose furanomutase (EC 5.4.99.9), no gene assigned.
- H(+) + alpha-D-glucose 6-phosphate(2-) + ADP ⇌ ATP + alpha-D-glucose in the intracellular. ATP:alpha-D-glucose 6-phosphotransferase (EC 2.7.1.1, 2.7.1.2), encoded by Msip34_1274.
- H2O + alpha-D-glucose 6-phosphate(2-) ⇌ phosphate + alpha-D-glucose in the intracellular. alpha-D-Glucose 6-phosphate phosphohydrolase (EC 3.1.3.9), encoded by Msip34_1274.

Subsystem: Galactose metabolism